A KEGG organism pathway
Organism: Acetobacter pasteurianus IFO 3283-01 (Prokaryotes > Bacteria > Alphaproteobacteria > Acetobacter) (part 2 of 6)
Genes are placed on KEGG's reference pathway by orthology. The organism may not use every step.

## Reaction sequence 9
(10) Pimeloyl-[acyl-carrier protein] methyl ester <=> Pimeloyl-[acyl-carrier protein]. Pimeloyl-[acyl-carrier protein] methyl ester + H2O <=> Pimeloyl-[acyl-carrier protein] + Methanol (R09725, EC 3.1.1.85). Catalysed by pimeloyl-[acyl-carrier protein] methyl ester esterase: APA01_10920.

## Reaction sequence 10
(1) ADP <=> dADP. dADP + Thioredoxin disulfide + H2O <=> Thioredoxin + ADP (R02017, EC 1.17.4.1). Catalysed by ribonucleoside-diphosphate reductase alpha chain: APA01_02280, APA01_10600; ribonucleoside-diphosphate reductase beta chain: APA01_10610.
(2) dADP <=> dATP. ATP + dADP <=> ADP + dATP (R01137, EC 2.7.4.6). Catalysed by nucleoside-diphosphate kinase: APA01_19610.
(3) New starting compound: GDP <=> dGDP. dGDP + Thioredoxin disulfide + H2O <=> GDP + Thioredoxin (R02019, EC 1.17.4.1). Catalysed by ribonucleoside-diphosphate reductase alpha chain: APA01_02280, APA01_10600; ribonucleoside-diphosphate reductase beta chain: APA01_10610.
(4) dGDP <=> dGTP. ATP + dGDP <=> ADP + dGTP (R01857, EC 2.7.4.6). Catalysed by nucleoside-diphosphate kinase: APA01_19610.
(5) New starting compound: CDP <=> dCDP. dCDP + Thioredoxin disulfide + H2O <=> Thioredoxin + CDP (R02024, EC 1.17.4.1). Catalysed by ribonucleoside-diphosphate reductase alpha chain: APA01_02280, APA01_10600; ribonucleoside-diphosphate reductase beta chain: APA01_10610.
(6) dCDP <=> dCTP. ATP + dCDP <=> ADP + dCTP (R02326, EC 2.7.4.6). Catalysed by nucleoside-diphosphate kinase: APA01_19610.
(7) New starting compound: UDP <=> dUDP. dUDP + Thioredoxin disulfide + H2O <=> Thioredoxin + UDP (R02018, EC 1.17.4.1). Catalysed by ribonucleoside-diphosphate reductase alpha chain: APA01_02280, APA01_10600; ribonucleoside-diphosphate reductase beta chain: APA01_10610.
(8) dUDP <=> dUTP. ATP + dUDP <=> ADP + dUTP (R02331, EC 2.7.4.6). Catalysed by nucleoside-diphosphate kinase: APA01_19610.

## Reaction sequence 11
(1) GTP <=> Formamidopyrimidine nucleoside triphosphate. GTP + H2O <=> Formamidopyrimidine nucleoside triphosphate (R00428, EC 3.5.4.16). Catalysed by GTP cyclohydrolase IA: APA01_18410.
(2) Formamidopyrimidine nucleoside triphosphate <=> 2,5-Diaminopyrimidine nucleoside triphosphate. Formamidopyrimidine nucleoside triphosphate + H2O <=> 2,5-Diaminopyrimidine nucleoside triphosphate + Formate (R05046, EC 3.5.4.16). Catalysed by GTP cyclohydrolase IA: APA01_18410.
(3) 2,5-Diaminopyrimidine nucleoside triphosphate <=> 2,5-Diamino-6-(5'-triphosphoryl-3',4'-trihydroxy-2'-oxopentyl)-amino-4-oxopyrimidine (R05048, EC 3.5.4.16). Catalysed by GTP cyclohydrolase IA: APA01_18410.
(4) 2,5-Diamino-6-(5'-triphosphoryl-3',4'-trihydroxy-2'-oxopentyl)-amino-4-oxopyrimidine <=> 7,8-Dihydroneopterin 3'-triphosphate. 7,8-Dihydroneopterin 3'-triphosphate + H2O <=> 2,5-Diamino-6-(5'-triphosphoryl-3',4'-trihydroxy-2'-oxopentyl)-amino-4-oxopyrimidine (R04639, EC 3.5.4.16). Catalysed by GTP cyclohydrolase IA: APA01_18410.
(5) 7,8-Dihydroneopterin 3'-triphosphate <=> 6-Carboxy-5,6,7,8-tetrahydropterin. 7,8-Dihydroneopterin 3'-triphosphate + H2O <=> 6-Carboxy-5,6,7,8-tetrahydropterin + Acetaldehyde + Triphosphate (R09959, EC 4.1.2.50). Catalysed by 6-pyruvoyltetrahydropterin/6-carboxytetrahydropterin synthase: APA01_11560.
(6) 6-Carboxy-5,6,7,8-tetrahydropterin <=> 7-Carboxy-7-carbaguanine. 6-Carboxy-5,6,7,8-tetrahydropterin <=> 7-Carboxy-7-carbaguanine + Ammonia (R10002, EC 4.3.99.3). Catalysed by 7-carboxy-7-deazaguanine synthase: APA01_11580.
(7) 7-Carboxy-7-carbaguanine <=> 7-Cyano-7-carbaguanine. 2 ATP + Ammonia + 7-Carboxy-7-carbaguanine <=> 2 AMP + 2 Diphosphate + 7-Cyano-7-carbaguanine (R09978, EC 6.3.4.20). Catalysed by 7-cyano-7-deazaguanine synthase: exsB_queC (APA01_11570).
(8) 7-Cyano-7-carbaguanine <=> 7-Aminomethyl-7-carbaguanine. 7-Aminomethyl-7-carbaguanine + 2 NADP+ <=> 7-Cyano-7-carbaguanine + 2 NADPH + 2 H+ (R07605, EC 1.7.1.13). Catalysed by 7-cyano-7-deazaguanine reductase: APA01_01220.

## Reaction sequence 12
(1) Phosphoenolpyruvate + D-Erythrose 4-phosphate <=> 2-Dehydro-3-deoxy-D-arabino-heptonate 7-phosphate. Phosphoenolpyruvate + D-Erythrose 4-phosphate + H2O <=> 2-Dehydro-3-deoxy-D-arabino-heptonate 7-phosphate + Orthophosphate (R01826, EC 2.5.1.54). Catalysed by 3-deoxy-7-phosphoheptulonate synthase: APA01_19150.
(2) 2-Dehydro-3-deoxy-D-arabino-heptonate 7-phosphate <=> 3-Dehydroquinate. 2-Dehydro-3-deoxy-D-arabino-heptonate 7-phosphate <=> 3-Dehydroquinate + Orthophosphate (R03083, EC 4.2.3.4). Catalysed by shikimate kinase / 3-dehydroquinate synthase: APA01_07870.
(3) 3-Dehydroquinate <=> 3-Dehydroshikimate. 3-Dehydroquinate <=> 3-Dehydroshikimate + H2O (R03084, EC 4.2.1.10). Catalysed by 3-dehydroquinate dehydratase II: APA01_25190.
(4) 3-Dehydroshikimate <=> Shikimate. Shikimate + NADP+ <=> 3-Dehydroshikimate + NADPH + H+ (R02413, EC 1.1.1.25). Catalysed by shikimate dehydrogenase: APA01_08690.
(5) Shikimate <=> Shikimate 3-phosphate. ATP + Shikimate <=> ADP + Shikimate 3-phosphate (R02412, EC 2.7.1.71). Catalysed by shikimate kinase / 3-dehydroquinate synthase: APA01_07870.
(6) Shikimate 3-phosphate <=> 5-O-(1-Carboxyvinyl)-3-phosphoshikimate. Phosphoenolpyruvate + Shikimate 3-phosphate <=> Orthophosphate + 5-O-(1-Carboxyvinyl)-3-phosphoshikimate (R03460, EC 2.5.1.19). Catalysed by 3-phosphoshikimate 1-carboxyvinyltransferase: APA01_00580.
(7) 5-O-(1-Carboxyvinyl)-3-phosphoshikimate <=> Chorismate. 5-O-(1-Carboxyvinyl)-3-phosphoshikimate <=> Chorismate + Orthophosphate (R01714, EC 4.2.3.5). Catalysed by chorismate synthase: APA01_11530.

## Reaction sequence 13
(1) D-Fructose 6-phosphate <=> D-Glucosamine 6-phosphate. L-Glutamine + D-Fructose 6-phosphate <=> L-Glutamate + D-Glucosamine 6-phosphate (R00768, EC 2.6.1.16). Catalysed by glutamine---fructose-6-phosphate transaminase (isomerizing): APA01_16160.
(2) D-Glucosamine 6-phosphate <=> alpha-D-Glucosamine 1-phosphate. alpha-D-Glucosamine 1-phosphate <=> D-Glucosamine 6-phosphate (R02060, EC 5.4.2.10). Catalysed by phosphoglucosamine mutase: APA01_26140.
(3) alpha-D-Glucosamine 1-phosphate <=> N-Acetyl-alpha-D-glucosamine 1-phosphate. Acetyl-CoA + alpha-D-Glucosamine 1-phosphate <=> CoA + N-Acetyl-alpha-D-glucosamine 1-phosphate (R05332, EC 2.3.1.157). Catalysed by bifunctional UDP-N-acetylglucosamine pyrophosphorylase / glucosamine-1-phosphate N-acetyltransferase: APA01_16150.
(4) N-Acetyl-alpha-D-glucosamine 1-phosphate <=> UDP-N-acetyl-alpha-D-glucosamine. UTP + N-Acetyl-alpha-D-glucosamine 1-phosphate <=> Diphosphate + UDP-N-acetyl-alpha-D-glucosamine (R00416, EC 2.7.7.23). Catalysed by bifunctional UDP-N-acetylglucosamine pyrophosphorylase / glucosamine-1-phosphate N-acetyltransferase: APA01_16150.
(5) UDP-N-acetyl-alpha-D-glucosamine <=> UDP-N-acetyl-3-(1-carboxyvinyl)-D-glucosamine. Phosphoenolpyruvate + UDP-N-acetyl-alpha-D-glucosamine <=> UDP-N-acetyl-3-(1-carboxyvinyl)-D-glucosamine + Orthophosphate (R00660, EC 2.5.1.7). Catalysed by UDP-N-acetylglucosamine 1-carboxyvinyltransferase: APA01_03880.
(6) UDP-N-acetyl-3-(1-carboxyvinyl)-D-glucosamine <=> UDP-N-acetylmuramate. UDP-N-acetylmuramate + NAD+ <=> UDP-N-acetyl-3-(1-carboxyvinyl)-D-glucosamine + NADH + H+ (R03191, EC 1.3.1.98). Catalysed by UDP-N-acetylmuramate dehydrogenase: APA01_19010. Alternatively: UDP-N-acetylmuramate + NADP+ <=> UDP-N-acetyl-3-(1-carboxyvinyl)-D-glucosamine + NADPH + H+ (R03192, EC 1.3.1.98). Catalysed by UDP-N-acetylmuramate dehydrogenase: APA01_19010.

## Reaction sequence 14 (genes listed for only part of it)
(1) Oxaloacetate + Propanoyl-CoA <=> 2-Methylcitrate. 2-Methylcitrate + CoA <=> Propanoyl-CoA + Oxaloacetate + H2O (R00931, EC 2.3.3.5). Catalysed by 2-methylcitrate synthase: APA01_03600.
(2) 2-Methylcitrate <=> 2-Methyl-trans-aconitate. Reaction R11263. No gene is listed for this step.
(3) 2-Methyl-trans-aconitate <=> (Z)-But-2-ene-1,2,3-tricarboxylate. Reaction R11264. No gene is listed for this step.
  Alternative to steps 2-3: 2-Methylcitrate <=> (Z)-But-2-ene-1,2,3-tricarboxylate. 2-Methylcitrate <=> (Z)-But-2-ene-1,2,3-tricarboxylate + H2O (R04424, EC 4.2.1.79). Catalysed by 2-methylcitrate dehydratase: APA01_03590.
(4) (Z)-But-2-ene-1,2,3-tricarboxylate <=> (2S,3R)-3-Hydroxybutane-1,2,3-tricarboxylate. (2S,3R)-3-Hydroxybutane-1,2,3-tricarboxylate <=> (Z)-But-2-ene-1,2,3-tricarboxylate + H2O (R04425, EC 4.2.1.99). Catalysed by aconitate hydratase A / 2-methylisocitrate dehydratase: APA01_25120.
(5) (2S,3R)-3-Hydroxybutane-1,2,3-tricarboxylate <=> Succinate. (2S,3R)-3-Hydroxybutane-1,2,3-tricarboxylate <=> Pyruvate + Succinate (R00409, EC 4.1.3.30). Catalysed by methylisocitrate lyase: APA01_03610.
(6) Succinate <=> Fumarate. Reaction R02164 (APA01_00330, APA01_00340, APA01_00310, APA01_00320), as in step 8 of reaction sequence 2.
(7) Fumarate <=> (S)-Malate. Reaction R01082 (APA01_24940, APA01_14580), as in step 9 of reaction sequence 2.
(8) (S)-Malate <=> Oxaloacetate. Reaction R00361 (APA01_11550), as in step 10 of reaction sequence 2.

## Reaction sequence 15
(1) Chorismate <=> Anthranilate. Chorismate + Ammonia <=> Anthranilate + Pyruvate + H2O (R00985, EC 4.1.3.27). Catalysed by anthranilate synthase component I: APA01_12230; anthranilate synthase component II: APA01_12220. Alternatively: Chorismate + L-Glutamine <=> Anthranilate + Pyruvate + L-Glutamate (R00986, EC 4.1.3.27). Catalysed by anthranilate synthase component I: APA01_12230; anthranilate synthase component II: APA01_12220.
(2) Anthranilate <=> N-(5-Phospho-D-ribosyl)anthranilate. N-(5-Phospho-D-ribosyl)anthranilate + Diphosphate <=> Anthranilate + 5-Phospho-alpha-D-ribose 1-diphosphate (R01073, EC 2.4.2.18). Catalysed by anthranilate phosphoribosyltransferase: APA01_12210.
(3) N-(5-Phospho-D-ribosyl)anthranilate <=> 1-(2-Carboxyphenylamino)-1-deoxy-D-ribulose 5-phosphate (R03509, EC 5.3.1.24). Catalysed by phosphoribosylanthranilate isomerase: APA01_21730.
(4) 1-(2-Carboxyphenylamino)-1-deoxy-D-ribulose 5-phosphate <=> Indoleglycerol phosphate. 1-(2-Carboxyphenylamino)-1-deoxy-D-ribulose 5-phosphate <=> Indoleglycerol phosphate + CO2 + H2O (R03508, EC 4.1.1.48). Catalysed by indole-3-glycerol phosphate synthase: APA01_12200.
(5) Indoleglycerol phosphate <=> L-Tryptophan. L-Serine + Indoleglycerol phosphate <=> L-Tryptophan + D-Glyceraldehyde 3-phosphate + H2O (R02722, EC 4.2.1.20). Catalysed by tryptophan synthase alpha chain: APA01_03120; tryptophan synthase beta chain: APA01_03110.

## Reaction sequence 16
(1) L-Glutamate <=> N-Acetyl-L-glutamate. Acetyl-CoA + L-Glutamate <=> CoA + N-Acetyl-L-glutamate (R00259, EC 2.3.1.1). Catalysed by glutamate N-acetyltransferase / amino-acid N-acetyltransferase: argJ (APA01_26310).
(2) N-Acetyl-L-glutamate <=> N-Acetyl-L-glutamate 5-phosphate. ATP + N-Acetyl-L-glutamate <=> ADP + N-Acetyl-L-glutamate 5-phosphate (R02649, EC 2.7.2.8). Catalysed by acetylglutamate kinase: APA01_06680.
(3) N-Acetyl-L-glutamate 5-phosphate <=> N-Acetyl-L-glutamate 5-semialdehyde. N-Acetyl-L-glutamate 5-semialdehyde + Orthophosphate + NADP+ <=> N-Acetyl-L-glutamate 5-phosphate + NADPH + H+ (R03443, EC 1.2.1.38). Catalysed by N-acetyl-gamma-glutamyl-phosphate reductase: APA01_03310.
(4) N-Acetyl-L-glutamate 5-semialdehyde <=> N-Acetylornithine. N-Acetylornithine + 2-Oxoglutarate <=> N-Acetyl-L-glutamate 5-semialdehyde + L-Glutamate (R02283, EC 2.6.1.11). Catalysed by acetylornithine/N-succinyldiaminopimelate aminotransferase: APA01_07300.
(5) N-Acetylornithine <=> L-Ornithine. N-Acetylornithine + H2O <=> Acetate + L-Ornithine (R00669, EC 3.5.1.16). Catalysed by acetylornithine deacetylase: argE (APA01_41960). Alternatively: N-Acetylornithine + L-Glutamate <=> L-Ornithine + N-Acetyl-L-glutamate (R02282, EC 2.3.1.35). Catalysed by glutamate N-acetyltransferase / amino-acid N-acetyltransferase: argJ.

## Reaction sequence 17
(1) Uracil <=> 5,6-Dihydrouracil. 5,6-Dihydrouracil + NAD+ <=> Uracil + NADH + H+ (R00977, EC 1.3.1.1). Catalysed by dihydropyrimidine dehydrogenase (NAD+) subunit PreT: APA01_21620; dihydropyrimidine dehydrogenase (NAD+) subunit PreA: APA01_21610.
(2) 5,6-Dihydrouracil <=> 3-Ureidopropionate. 5,6-Dihydrouracil + H2O <=> 3-Ureidopropionate (R02269, EC 3.5.2.2). Catalysed by dihydropyrimidinase: APA01_21680.
(3) 3-Ureidopropionate <=> beta-Alanine. 3-Ureidopropionate + H2O <=> beta-Alanine + CO2 + Ammonia (R00905, EC 3.5.1.6). Catalysed by beta-ureidopropionase / N-carbamoyl-L-amino-acid hydrolase: APA01_21600.
(4) New starting compound: Thymine <=> (R)-5,6-Dihydrothymine. (R)-5,6-Dihydrothymine + NAD+ <=> Thymine + NADH + H+ (R11026, EC 1.3.1.1). Catalysed by dihydropyrimidine dehydrogenase (NAD+) subunit PreT: APA01_21620; dihydropyrimidine dehydrogenase (NAD+) subunit PreA: APA01_21610.
(5) (R)-5,6-Dihydrothymine <=> (R)-3-Ureidoisobutyrate. (R)-5,6-Dihydrothymine + H2O <=> (R)-3-Ureidoisobutyrate (R03055, EC 3.5.2.2). Catalysed by dihydropyrimidinase: APA01_21680.
(6) (R)-3-Ureidoisobutyrate <=> (R)-3-Amino-2-methylpropanoate. (R)-3-Ureidoisobutyrate + H2O <=> (R)-3-Amino-2-methylpropanoate + CO2 + Ammonia (R04666, EC 3.5.1.6). Catalysed by beta-ureidopropionase / N-carbamoyl-L-amino-acid hydrolase: APA01_21600.

## Reaction sequence 18
(1) Glycerone phosphate <=> D-Glyceraldehyde 3-phosphate. D-Glyceraldehyde 3-phosphate <=> Glycerone phosphate (R01015, EC 5.3.1.1). Catalysed by triosephosphate isomerase (TIM): APA01_12250.
(2) D-Glyceraldehyde 3-phosphate <=> 3-Phospho-D-glyceroyl phosphate. D-Glyceraldehyde 3-phosphate + Orthophosphate + NAD+ <=> 3-Phospho-D-glyceroyl phosphate + NADH + H+ (R01061, EC 1.2.1.12). Catalysed by glyceraldehyde 3-phosphate dehydrogenase (phosphorylating): APA01_00380.
(3) 3-Phospho-D-glyceroyl phosphate <=> 3-Phospho-D-glycerate. ATP + 3-Phospho-D-glycerate <=> ADP + 3-Phospho-D-glyceroyl phosphate (R01512, EC 2.7.2.3). Catalysed by phosphoglycerate kinase: APA01_00370.
(4) 3-Phospho-D-glycerate <=> 2-Phospho-D-glycerate. 2-Phospho-D-glycerate <=> 3-Phospho-D-glycerate (R01518, EC 5.4.2.12). Catalysed by 2,3-bisphosphoglycerate-independent phosphoglycerate mutase: APA01_09840.
(5) 2-Phospho-D-glycerate <=> Phosphoenolpyruvate. 2-Phospho-D-glycerate <=> Phosphoenolpyruvate + H2O (R00658, EC 4.2.1.11). Catalysed by enolase 1/2/3: APA01_10980.
(6) Phosphoenolpyruvate <=> Pyruvate. ATP + Pyruvate <=> ADP + Phosphoenolpyruvate (R00200, EC 2.7.1.40). Catalysed by pyruvate kinase: APA01_06160.

## Reaction sequence 19
(1) L-Aspartate <=> 4-Phospho-L-aspartate. Reaction R00480 (APA01_11270), as in step 1 of reaction sequence 7.
(2) 4-Phospho-L-aspartate <=> L-Aspartate 4-semialdehyde. Reaction R02291 (APA01_00300), as in step 2 of reaction sequence 7.
(3) L-Aspartate 4-semialdehyde <=> L-Homoserine. L-Homoserine + NAD+ <=> L-Aspartate 4-semialdehyde + NADH + H+ (R01773, EC 1.1.1.3). Catalysed by homoserine dehydrogenase: APA01_21340. Alternatively: L-Homoserine + NADP+ <=> L-Aspartate 4-semialdehyde + NADPH + H+ (R01775, EC 1.1.1.3). Catalysed by homoserine dehydrogenase: APA01_21340.
(4) L-Homoserine <=> O-Phospho-L-homoserine. ATP + L-Homoserine <=> ADP + O-Phospho-L-homoserine (R01771, EC 2.7.1.39). Catalysed by homoserine kinase type II: APA01_19760.
(5) O-Phospho-L-homoserine <=> L-Threonine. O-Phospho-L-homoserine + H2O <=> L-Threonine + Orthophosphate (R01466, EC 4.2.3.1). Catalysed by threonine synthase: APA01_16770.

## Reaction sequence 20
(1) Nicotinate <=> 6-Hydroxynicotinate. Nicotinate + H2O + 2 Ferricytochrome <=> 6-Hydroxynicotinate + 2 Ferrocytochrome + 2 H+ (R09473, EC 1.17.2.1). Catalysed by nicotinate dehydrogenase subunit A: APA01_23780; nicotinate dehydrogenase subunit B: APA01_23770.
(2) 6-Hydroxynicotinate <=> 2,5-Dihydroxypyridine. 6-Hydroxynicotinate + NADH + Oxygen + H+ <=> 2,5-Dihydroxypyridine + NAD+ + CO2 + H2O (R08764, EC 1.14.13.114). Catalysed by 6-hydroxynicotinate 3-monooxygenase: APA01_23790.
(3) 2,5-Dihydroxypyridine <=> N-Formylmaleamic acid. 2,5-Dihydroxypyridine + Oxygen <=> N-Formylmaleamic acid (R09125, EC 1.13.11.9). Catalysed by 2,5-dihydroxypyridine 5,6-dioxygenase: APA01_23760.
(4) N-Formylmaleamic acid <=> Maleamate. N-Formylmaleamic acid + H2O <=> Maleamate + Formate (R09126, EC 3.5.1.106). Catalysed by N-formylmaleamate deformylase: APA01_23740.
(5) Maleamate <=> Maleic acid. Maleic acid + Ammonia <=> Maleamate + H2O (R03540, EC 3.5.1.107). Catalysed by maleamate amidohydrolase: APA01_23750.
(6) Maleic acid <=> Fumarate (R01087, EC 5.2.1.1). Catalysed by maleate isomerase: APA01_23730.

## Reaction sequence 21
(1) UDP <=> dUDP. Reaction R02018 (APA01_02280, APA01_10600, APA01_10610), as in step 7 of reaction sequence 10.
(2) dUDP <=> dUTP. Reaction R02331 (APA01_19610), as in step 8 of reaction sequence 10.
(3) dUTP <=> dUMP. dUTP + H2O <=> dUMP + Diphosphate (R02100, EC 3.6.1.23). Catalysed by dUTP diphosphatase: APA01_12370.
(4) dUMP <=> dTMP. 5,10-Methylenetetrahydrofolate + dUMP + NADPH + H+ <=> Tetrahydrofolate + dTMP + NADP+ (R06613, EC 2.1.1.148). Catalysed by thymidylate synthase (FAD): APA01_24920.
(5) dTMP <=> dTDP. ATP + dTMP <=> ADP + dTDP (R02094, EC 2.7.4.9). Catalysed by dTMP kinase: APA01_11450.
(6) dTDP <=> dTTP. ATP + dTDP <=> ADP + dTTP (R02093, EC 2.7.4.6). Catalysed by nucleoside-diphosphate kinase: APA01_19610.

## Reaction sequence 22
(1) IMP <=> Xanthosine 5'-phosphate. IMP + NAD+ + H2O <=> Xanthosine 5'-phosphate + NADH + H+ (R01130, EC 1.1.1.205). Catalysed by IMP dehydrogenase: APA01_15080.
(2) Xanthosine 5'-phosphate <=> GMP. ATP + Xanthosine 5'-phosphate + Ammonia <=> AMP + Diphosphate + GMP (R01230, EC 6.3.5.2). Catalysed by GMP synthase (glutamine-hydrolysing): APA01_22710. Alternatively: ATP + Xanthosine 5'-phosphate + L-Glutamine + H2O <=> AMP + Diphosphate + GMP + L-Glutamate (R01231, EC 6.3.5.2). Catalysed by GMP synthase (glutamine-hydrolysing): APA01_22710.
(3) GMP <=> GDP. ATP + GMP <=> ADP + GDP (R00332, EC 2.7.4.8). Catalysed by guanylate kinase: APA01_06880.
(4) GDP <=> GTP. ATP + GDP <=> ADP + GTP (R00330, EC 2.7.4.6). Catalysed by nucleoside-diphosphate kinase: APA01_19610.

## Reaction sequence 23
(1) UMP <=> UDP. ATP + UMP <=> ADP + UDP (R00158, EC 2.7.4.22). Catalysed by uridylate kinase: APA01_06500.
(2) UDP <=> UTP. ATP + UDP <=> ADP + UTP (R00156, EC 2.7.4.6). Catalysed by nucleoside-diphosphate kinase: APA01_19610.
(3) UTP <=> CTP. ATP + UTP + Ammonia <=> ADP + Orthophosphate + CTP (R00571, EC 6.3.4.2). Catalysed by CTP synthase: APA01_12270. Alternatively: ATP + UTP + L-Glutamine + H2O <=> ADP + Orthophosphate + CTP + L-Glutamate (R00573, EC 6.3.4.2). Catalysed by CTP synthase: APA01_12270.
(4) CTP <=> CDP. ATP + CDP <=> ADP + CTP (R00570, EC 2.7.4.6). Catalysed by nucleoside-diphosphate kinase: APA01_19610.

## Reaction sequence 24
(1) Pantothenate <=> D-4'-Phosphopantothenate. ATP + Pantothenate <=> ADP + D-4'-Phosphopantothenate (R03018, EC 2.7.1.33). Catalysed by type III pantothenate kinase: baf (APA01_16290).
(2) D-4'-Phosphopantothenate <=> (R)-4'-Phosphopantothenoyl-L-cysteine. CTP + D-4'-Phosphopantothenate + L-Cysteine <=> CMP + Diphosphate + (R)-4'-Phosphopantothenoyl-L-cysteine (R04231, EC 6.3.2.5). Catalysed by phosphopantothenoylcysteine decarboxylase / phosphopantothenate---cysteine ligase: APA01_12360.
(3) (R)-4'-Phosphopantothenoyl-L-cysteine <=> Pantetheine 4'-phosphate. (R)-4'-Phosphopantothenoyl-L-cysteine <=> Pantetheine 4'-phosphate + CO2 (R03269, EC 4.1.1.36). Catalysed by phosphopantothenoylcysteine decarboxylase / phosphopantothenate---cysteine ligase: APA01_12360.
(4) Pantetheine 4'-phosphate <=> Dephospho-CoA. ATP + Pantetheine 4'-phosphate <=> Diphosphate + Dephospho-CoA (R03035, EC 2.7.7.3). Catalysed by pantetheine-phosphate adenylyltransferase: APA01_24310.
(5) Dephospho-CoA <=> CoA. ATP + Dephospho-CoA <=> ADP + CoA (R00130, EC 2.7.1.24). Catalysed by dephospho-CoA kinase: APA01_08700.

## Reaction sequence 25
(1) Pimeloyl-[acyl-carrier protein] <=> 8-Amino-7-oxononanoate. Pimeloyl-[acyl-carrier protein] + L-Alanine <=> 8-Amino-7-oxononanoate + Acyl-carrier protein + CO2 (R10124, EC 2.3.1.47). Catalysed by 8-amino-7-oxononanoate synthase: APA01_10910.
(2) New starting compound: Pimeloyl-CoA <=> 8-Amino-7-oxononanoate. Pimeloyl-CoA + L-Alanine <=> 8-Amino-7-oxononanoate + CoA + CO2 (R03210, EC 2.3.1.47). Catalysed by 8-amino-7-oxononanoate synthase: APA01_10910.
(3) 8-Amino-7-oxononanoate <=> 7,8-Diaminononanoate. S-Adenosyl-L-methionine + 8-Amino-7-oxononanoate <=> S-Adenosyl-4-methylthio-2-oxobutanoate + 7,8-Diaminononanoate (R03231, EC 2.6.1.62). Catalysed by adenosylmethionine---8-amino-7-oxononanoate aminotransferase: APA01_10900.
(4) 7,8-Diaminononanoate <=> Dethiobiotin. ATP + 7,8-Diaminononanoate + CO2 <=> ADP + Orthophosphate + Dethiobiotin (R03182, EC 6.3.3.3). Catalysed by dethiobiotin synthetase: APA01_10930.
(5) Dethiobiotin <=> Biotin. Dethiobiotin + Sulfur donor + 2 S-Adenosyl-L-methionine + 2 e- + 2 H+ <=> Biotin + 2 L-Methionine + 2 5'-Deoxyadenosine (R01078, EC 2.8.1.6). Catalysed by biotin synthase: APA01_11590.

## Reaction sequence 26
(1) GTP <=> (8S)-3',8-Cyclo-7,8-dihydroguanosine 5'-triphosphate. GTP + S-Adenosyl-L-methionine + Reduced acceptor <=> (8S)-3',8-Cyclo-7,8-dihydroguanosine 5'-triphosphate + 5'-Deoxyadenosine + L-Methionine + Acceptor (R09394, EC 4.1.99.22). Catalysed by GTP 3',8-cyclase: APA01_11190.
(2) (8S)-3',8-Cyclo-7,8-dihydroguanosine 5'-triphosphate <=> Precursor Z. (8S)-3',8-Cyclo-7,8-dihydroguanosine 5'-triphosphate + H2O <=> Precursor Z + Diphosphate (R11372, EC 4.6.1.17). Catalysed by cyclic pyranopterin monophosphate synthase: moaC (APA01_12190).
(3) Precursor Z <=> Molybdopterin. Precursor Z + 2 Thiocarboxy-[sulfur-carrier protein] <=> Molybdopterin + 2 Sulfur-carrier protein (R09395, EC 2.8.1.12). Catalysed by molybdopterin synthase catalytic subunit: MoeE (APA01_10890).
(4) Molybdopterin <=> Adenylated molybdopterin. ATP + Molybdopterin <=> Diphosphate + Adenylated molybdopterin (R09726, EC 2.7.7.75). Catalysed by molybdopterin adenylyltransferase: APA01_18430.
(5) Adenylated molybdopterin <=> Molybdoenzyme molybdenum cofactor. Adenylated molybdopterin + Molybdate <=> Molybdoenzyme molybdenum cofactor + AMP + H2O (R09735, EC 2.10.1.1). Catalysed by molybdopterin molybdotransferase: moeA (APA01_10950), moeA (APA01_14820).

## Reaction sequence 27
(1) IMP <=> N6-(1,2-Dicarboxyethyl)-AMP. GTP + IMP + L-Aspartate <=> GDP + Orthophosphate + N6-(1,2-Dicarboxyethyl)-AMP (R01135, EC 6.3.4.4). Catalysed by adenylosuccinate synthase: APA01_03160.
(2) N6-(1,2-Dicarboxyethyl)-AMP <=> AMP. N6-(1,2-Dicarboxyethyl)-AMP <=> Fumarate + AMP (R01083, EC 4.3.2.2). Catalysed by adenylosuccinate lyase: APA01_12070.
(3) AMP <=> ADP. ATP + AMP <=> 2 ADP (R00127, EC 2.7.4.3). Catalysed by adenylate kinase: APA01_09520.
(4) ADP <=> ATP. ATP + NDP <=> ADP + Nucleoside triphosphate (R00331, EC 2.7.4.6). Catalysed by nucleoside-diphosphate kinase: APA01_19610.

## Reaction sequence 28
(1) Sulfate <=> Adenylyl sulfate. ATP + Sulfate <=> Diphosphate + Adenylyl sulfate (R00529, EC 2.7.7.4). Catalysed by bifunctional enzyme CysN/CysC: APA01_11630; sulfate adenylyltransferase subunit 2: APA01_11620.
(2) Adenylyl sulfate <=> 3'-Phosphoadenylyl sulfate. ATP + Adenylyl sulfate <=> ADP + 3'-Phosphoadenylyl sulfate (R00509, EC 2.7.1.25). Catalysed by bifunctional enzyme CysN/CysC: APA01_11630.
(3) 3'-Phosphoadenylyl sulfate <=> Sulfite. Thioredoxin + 3'-Phosphoadenylyl sulfate <=> Thioredoxin disulfide + Sulfite + Adenosine 3',5'-bisphosphate (R02021, EC 1.8.4.8). Catalysed by phosphoadenosine phosphosulfate reductase: APA01_11610.
(4) Sulfite <=> Hydrogen sulfide. Hydrogen sulfide + 3 NADP+ + 3 H2O <=> Sulfite + 3 NADPH + 3 H+ (R00858, EC 1.8.1.2). Catalysed by sulfite reductase (NADPH) flavoprotein alpha-component: APA01_42070; sulfite reductase (NADPH) hemoprotein beta-component: APA01_11650.

## Reaction sequence 29
(1) Glycine + Lipoylprotein <=> [Protein]-S8-aminomethyldihydrolipoyllysine + CO2 (R03425, EC 1.4.4.2). Catalysed by glycine cleavage system P protein (glycine dehydrogenase): APA01_24220.
(2) [Protein]-S8-aminomethyldihydrolipoyllysine + Tetrahydrofolate <=> Dihydrolipoylprotein + 5,10-Methylenetetrahydrofolate + Ammonia (R04125, EC 2.1.2.10). Catalysed by glycine cleavage system T protein (aminomethyltransferase): APA01_24240.
(3) Dihydrolipoylprotein <=> Lipoylprotein. Dihydrolipoylprotein + NAD+ <=> Lipoylprotein + NADH + H+ (R03815, EC 1.8.1.4). Catalysed by dihydrolipoyl dehydrogenase: APA01_07680, APA01_12150.
(4) From the substrate of step 2: Glycine + Tetrahydrofolate <=> Ammonia + 5,10-Methylenetetrahydrofolate. Glycine + Tetrahydrofolate + NAD+ <=> 5,10-Methylenetetrahydrofolate + Ammonia + CO2 + NADH + H+ (R01221, EC 1.4.1.27). Catalysed by glycine cleavage system P protein (glycine dehydrogenase): APA01_24220; dihydrolipoyl dehydrogenase: APA01_07680, APA01_12150; glycine cleavage system T protein (aminomethyltransferase): APA01_24240; glycine cleavage system H protein: APA01_24230.

## Reaction sequence 30
(1) 3-Methyl-2-oxobutanoic acid + Acetyl-CoA <=> alpha-Isopropylmalate. alpha-Isopropylmalate + CoA <=> Acetyl-CoA + 3-Methyl-2-oxobutanoic acid + H2O (R01213, EC 2.3.3.13). Catalysed by 2-isopropylmalate synthase: APA01_00770.
(2) alpha-Isopropylmalate => (2R,3S)-3-Isopropylmalate. alpha-Isopropylmalate <=> 2-Isopropylmaleate + H2O (R03968, EC 4.2.1.33). Catalysed by 3-isopropylmalate/(R)-2-methylmalate dehydratase large subunit: APA01_17130; 3-isopropylmalate/(R)-2-methylmalate dehydratase small subunit: APA01_17120. Then: (2R,3S)-3-Isopropylmalate <=> 2-Isopropylmaleate + H2O (R04001, EC 4.2.1.33). Catalysed by 3-isopropylmalate/(R)-2-methylmalate dehydratase large subunit: APA01_17130; 3-isopropylmalate/(R)-2-methylmalate dehydratase small subunit: APA01_17120.
(3) (2R,3S)-3-Isopropylmalate <=> 4-Methyl-2-oxopentanoate. (2R,3S)-3-Isopropylmalate + NAD+ <=> (2S)-2-Isopropyl-3-oxosuccinate + NADH + H+ (R04426, EC 1.1.1.85). Catalysed by 3-isopropylmalate dehydrogenase: APA01_17110. Then: 4-Methyl-2-oxopentanoate + CO2 <=> (2S)-2-Isopropyl-3-oxosuccinate (R01652). Non-enzymatic.

## Reaction sequence 31 (genes listed for only part of it)
(1) Acetyl-CoA <=> Malonyl-CoA. ATP + Acetyl-CoA + HCO3- <=> ADP + Orthophosphate + Malonyl-CoA (R00742, EC 6.4.1.2). Catalysed by acetyl-CoA carboxylase, biotin carboxylase subunit: APA01_20730, APA01_25210; acetyl-CoA carboxylase carboxyl transferase subunit alpha: APA01_07900; acetyl-CoA carboxylase carboxyl transferase subunit beta: APA01_26080; acetyl-CoA carboxylase biotin carboxyl carrier protein: APA01_20720, APA01_20740, APA01_25200.
(2) Malonyl-CoA <=> Malonyl-[acyl-carrier protein]. Malonyl-CoA + Acyl-carrier protein <=> CoA + Malonyl-[acyl-carrier protein] (R01626, EC 2.3.1.39). Catalysed by [acyl-carrier-protein] S-malonyltransferase: APA01_11760.
(3) From the substrate of step 1: Acetyl-CoA <=> Acetyl-[acyl-carrier protein]. Reaction R01624. No gene is listed for this step.
(4) Acetyl-[acyl-carrier protein] + Malonyl-[acyl-carrier protein] <=> Acetoacetyl-[acp]. Reaction R04355 (APA01_11730), as in step 1 of reaction sequence 1.
  Alternative to steps 3-4: Acetyl-CoA + Malonyl-[acyl-carrier protein] <=> Acetoacetyl-[acp]. Acetyl-CoA + Malonyl-[acyl-carrier protein] <=> Acetoacetyl-[acp] + CoA + CO2 (R10707, EC 2.3.1.180). Catalysed by 3-oxoacyl-[acyl-carrier-protein] synthase III: APA01_17000.

## Reaction sequence 32
(1) Pyruvate + Thiamin diphosphate => 2-(alpha-Hydroxyethyl)thiamine diphosphate. Pyruvate + Thiamin diphosphate <=> 2-(alpha-Hydroxyethyl)thiamine diphosphate + CO2 (R00014, EC 1.2.4.1, 2.2.1.6, 4.1.1.1). Catalysed by pyruvate dehydrogenase E1 component subunit alpha: APA01_12180; pyruvate dehydrogenase E1 component subunit beta: APA01_12170; pyruvate decarboxylase: APA01_23490; acetolactate synthase I/II/III large subunit: APA01_03810, APA01_19270; acetolactate synthase I/III small subunit: APA01_19260.
(2) 2-(alpha-Hydroxyethyl)thiamine diphosphate + Enzyme N6-(lipoyl)lysine <=> [Dihydrolipoyllysine-residue acetyltransferase] S-acetyldihydrolipoyllysine + Thiamin diphosphate (R03270, EC 1.2.4.1). Catalysed by pyruvate dehydrogenase E1 component subunit alpha: APA01_12180; pyruvate dehydrogenase E1 component subunit beta: APA01_12170.
(3) [Dihydrolipoyllysine-residue acetyltransferase] S-acetyldihydrolipoyllysine => Acetyl-CoA + Enzyme N6-(dihydrolipoyl)lysine. Acetyl-CoA + Enzyme N6-(dihydrolipoyl)lysine <=> CoA + [Dihydrolipoyllysine-residue acetyltransferase] S-acetyldihydrolipoyllysine (R02569, EC 2.3.1.12). Catalysed by pyruvate dehydrogenase E2 component (dihydrolipoyllysine-residue acetyltransferase): APA01_05960, APA01_12160.
  Alternative to steps 1-3: Pyruvate <=> Acetyl-CoA. Pyruvate + CoA + NAD+ <=> Acetyl-CoA + CO2 + NADH + H+ (R00209, EC 1.2.1.104). Catalysed by pyruvate dehydrogenase E1 component subunit alpha: APA01_12180; pyruvate dehydrogenase E1 component subunit beta: APA01_12170; dihydrolipoyl dehydrogenase: APA01_07680, APA01_12150; pyruvate dehydrogenase E2 component (dihydrolipoyllysine-residue acetyltransferase): APA01_05960, APA01_12160. Alternatively: 2 Reduced ferredoxin + Acetyl-CoA + CO2 + 2 H+ <=> 2 Oxidized ferredoxin + Pyruvate + CoA (R01196, EC 1.2.7.1). Catalysed by pyruvate-ferredoxin/flavodoxin oxidoreductase: APA01_14730. Alternatively: Pyruvate + CoA + Oxidized flavodoxin <=> Acetyl-CoA + CO2 + Reduced flavodoxin (R10866, EC 1.2.8.1). Catalysed by pyruvate-ferredoxin/flavodoxin oxidoreductase: APA01_14730.
(4) Enzyme N6-(dihydrolipoyl)lysine <=> Enzyme N6-(lipoyl)lysine. Reaction R07618 (APA01_07680, APA01_12150), as in step 6 of reaction sequence 2.

## Reaction sequence 33
(1) D-Glucose 1-phosphate <=> dTDP-glucose. dTTP + D-Glucose 1-phosphate <=> Diphosphate + dTDP-glucose (R02328, EC 2.7.7.24). Catalysed by glucose-1-phosphate thymidylyltransferase: APA01_18070, APA01_25910.
(2) dTDP-glucose <=> dTDP-4-oxo-6-deoxy-D-glucose. dTDP-glucose <=> dTDP-4-oxo-6-deoxy-D-glucose + H2O (R06513, EC 4.2.1.46). Catalysed by dTDP-glucose 4,6-dehydratase: APA01_18080, APA01_25900.
(3) dTDP-4-oxo-6-deoxy-D-glucose <=> dTDP-4-dehydro-beta-L-rhamnose (R06514, EC 5.1.3.13). Catalysed by dTDP-4-dehydrorhamnose 3,5-epimerase: APA01_25920.
(4) dTDP-4-dehydro-beta-L-rhamnose <=> dTDP-L-rhamnose. dTDP-L-rhamnose + NADP+ <=> dTDP-4-dehydro-beta-L-rhamnose + NADPH + H+ (R02777, EC 1.1.1.133). Catalysed by dTDP-4-dehydrorhamnose reductase: APA01_25930.

## Reaction sequence 34
(1) Octanoyl-[acp] <=> [Lipoyl-carrier protein E2]-N6-octanoyl-L-lysine. Octanoyl-[acp] + Lipoyl-carrier protein E2 <=> [Lipoyl-carrier protein E2]-N6-octanoyl-L-lysine + Acyl-carrier protein (R12427, EC 2.3.1.181). Catalysed by lipoyl(octanoyl) transferase: APA01_11150.
(2) [Lipoyl-carrier protein E2]-N6-octanoyl-L-lysine <=> Enzyme N6-(dihydrolipoyl)lysine. [Lipoyl-carrier protein E2]-N6-octanoyl-L-lysine + [Fe-S] cluster scaffold protein carrying a [4Fe-4S]2+ cluster + 2 S-Adenosyl-L-methionine + 2 Reduced [2Fe-2S] ferredoxin + 8 H+ <=> Enzyme N6-(dihydrolipoyl)lysine + [Fe-S] cluster scaffold protein + 2 Hydrogen sulfide + 4 Fe2+ + 2 L-Methionine + 2 5'-Deoxyadenosine + 2 Oxidized [2Fe-2S] ferredoxin (R12423, EC 2.8.1.8). Catalysed by lipoyl synthase: APA01_12140.
(3) From the substrate of step 1: Octanoyl-[acp] <=> [Glycine cleavage system H]-N6-octanoyl-L-lysine. Octanoyl-[acp] + Glycine cleavage system H <=> [Glycine cleavage system H]-N6-octanoyl-L-lysine + Acyl-carrier protein (R12428, EC 2.3.1.181). Catalysed by lipoyl(octanoyl) transferase: APA01_11150.
(4) [Glycine cleavage system H]-N6-octanoyl-L-lysine <=> Dihydrolipoylprotein. [Glycine cleavage system H]-N6-octanoyl-L-lysine + [Fe-S] cluster scaffold protein carrying a [4Fe-4S]2+ cluster + 2 S-Adenosyl-L-methionine + 2 Reduced [2Fe-2S] ferredoxin + 8 H+ <=> Dihydrolipoylprotein + [Fe-S] cluster scaffold protein + 2 Hydrogen sulfide + 4 Fe2+ + 2 L-Methionine + 2 5'-Deoxyadenosine + 2 Oxidized [2Fe-2S] ferredoxin (R12424, EC 2.8.1.8). Catalysed by lipoyl synthase: APA01_12140.

## Reaction sequence 35
(1) GMP <=> Guanosine. GMP + H2O <=> Guanosine + Orthophosphate (R01227, EC 3.1.3.-). Catalysed by GMP/IMP 5'-nucleotidase: APA01_24010.
(2) Guanosine <=> Guanine. Guanosine + Orthophosphate <=> Guanine + alpha-D-Ribose 1-phosphate (R02147, EC 2.4.2.1). Catalysed by purine-nucleoside/S-methyl-5'-thioadenosine phosphorylase / adenosine deaminase: APA01_23010.
(3) Guanine <=> Xanthine. Guanine + H2O <=> Xanthine + Ammonia (R01676, EC 3.5.4.3). Catalysed by guanine deaminase: APA01_12970.

The pathway described above: Metabolic pathways - Acetobacter pasteurianus IFO 3283-01
KEGG pathway apt01100
